One subsystem of RECON1 (escher/escher.github.io), a genome-scale metabolic model of Homo sapiens: 21 reactions and 31 genes.
The model file names no subsystems; reactions are grouped by the subsystem or pathway that their identifiers have in BiGG, VMH, KEGG or MetaCyc, so a group may be only a fragment of its pathway.

1. 2-Oxoadipate:lipoamde 2-oxidoreductase(decarboxylating and acceptor-succinylating) (mitochondria), EC 1.2.1.52, 1.2.4.2, 1.8.1.4
   2-Oxoadipate + Nicotinamide adenine dinucleotide + Coenzyme A => Nicotinamide adenine dinucleotide - reduced + Glutaryl-CoA + CO2  (mitochondrion)
   Genes: ((DLD and PDHX) and DLST and OGDH) or ((DLD and PDHX) and DLST and OGDH)

2. L-aminoadipate-semialdehyde dehydrogenase (NADH), EC 1.2.1.31
   H2O + Nicotinamide adenine dinucleotide + L-2-Aminoadipate 6-semialdehyde => L-2-Aminoadipate + 2 h(c) + Nicotinamide adenine dinucleotide - reduced  (cytosol)

3. L-2-aminoadipate shuttle (cytosol/mitochondria)
   L-2-Aminoadipate [cytosol] + 2-Oxoglutarate [mitochondrion] <=> 2-Oxoglutarate [cytosol] + L-2-Aminoadipate [mitochondrion]
   Genes: SLC25A21

4. 2-aminoadipate transaminase, irreversible
   2-Oxoglutarate + L-2-Aminoadipate => 2-Oxoadipate + L-Glutamate  (cytosol)
   Genes: AADAT or AADAT

5. 4-Trimethylammoniobutanoate,2-oxoglutarate:oxygen oxidoreductase (3-hydroxylating), EC 1.14.11.1
   2-Oxoglutarate + O2 + 4-Trimethylammoniobutanoate => CO2 + Succinate + L-Carnitine  (cytosol)
   Genes: BBOX1

6. Procollagen-lysine 1, 2-oxoglutarate 5-dioxygenase, EC 1.14.11.4
   2-Oxoglutarate + O2 + Procollagen L-lysine => Procollagen 5-hydroxy-L-lysine + Succinate + CO2  (cytosol)
   Genes: PLOD2 or PLOD1 or PLOD2 or PLOD3

7. trimethyllysine dioxygenase, EC 1.14.11.8
   2-Oxoglutarate + O2 + N6,N6,N6-Trimethyl-L-lysine => 3-Hydroxy-N6,N6,N6-trimethyl-L-lysine + Succinate + CO2  (cytosol)
   Genes: TMLHE

8. glycine hydroxymethyltransferase, EC 4.1.2.-
   3-Hydroxy-N6,N6,N6-trimethyl-L-lysine + h(c) => 4-Trimethylammoniobutanal + Glycine  (cytosol)
   Genes: SHMT1 or SHMT1

9. 4-trimethylaminobutyraldehyde dehydrogenase, EC 1.2.1.47
   H2O + 4-Trimethylammoniobutanal + Nicotinamide adenine dinucleotide => Nicotinamide adenine dinucleotide - reduced + 2 h(c) + 4-Trimethylammoniobutanoate  (cytosol)
   Genes: ALDH9A1

10. glycine hydroxymethyltransferase, mitochondrial, EC 4.1.2.-
   H+ + 3-Hydroxy-N6,N6,N6-trimethyl-L-lysine => Glycine + 4-Trimethylammoniobutanal  (mitochondrion)
   Genes: SHMT2

11. histone-lysine N-methyltransferase, nuclear
   S-Adenosyl-L-methionine + Peptidyl-L-lysine => S-Adenosyl-L-homocysteine + Histone N6-methyl-L-lysine  (nucleus)
   Genes: EHMT2 or SETDB2 or SUV39H2 or EHMT1 or KMT5A or SETD7 or EHMT2 or SUV39H1 or SETDB1 or KMT2C or KMT2C or DOT1L

12. histone-lysine N-methyltransferase, nuclear
   S-Adenosyl-L-methionine + Histone N6-methyl-L-lysine => Protein N6,N6-dimethyl-L-lysine + S-Adenosyl-L-homocysteine  (nucleus)
   Genes: EHMT2 or EHMT2 or SETDB2 or SUV39H2 or EHMT1 or KMT5A or SETD7 or SUV39H1 or SETDB1 or KMT2C or KMT2C or DOT1L

13. histone-lysine N-methyltransferase, nuclear, EC 2.1.1.60
   S-Adenosyl-L-methionine + Protein N6,N6-dimethyl-L-lysine => Protein N6,N6,N6-trimethyl-L-lysine + S-Adenosyl-L-homocysteine  (nucleus)
   Genes: EHMT2 or EHMT2 or SETDB2 or SUV39H2 or EHMT1 or KMT5A or SETD7 or SUV39H1 or SETDB1 or KMT2C or KMT2C or DOT1L

14. L-lysine oxidase, peroxisomal, EC 1.4.3.14
   H2O + O2 + L-Lysine => Ammonium + Hydrogen peroxide + 6-Amino-2-oxohexanoate  (peroxisome)

15. PPD2CSPp
   6-Amino-2-oxohexanoate => H2O + delta1-Piperideine-2-carboxylate  (peroxisome)

16. delta1-piperideine-2-carboxylate reductase, perixosomal, EC 1.5.1.1, 1.5.1.21
   Nicotinamide adenine dinucleotide - reduced + delta1-Piperideine-2-carboxylate + H+ => L-Pipecolate + Nicotinamide adenine dinucleotide  (peroxisome)

17. L-pipecolate oxidase, peroxisomal, EC 1.5.3.7
   O2 + L-Pipecolate => H+ + 2,3,4,5-Tetrahydropyridine-2-carboxylate + Hydrogen peroxide  (peroxisome)
   Genes: PIPOX

18. protein lysine peptidase (endoplasmic reticulum)
   Protein N6,N6,N6-trimethyl-L-lysine + H2O => peptide sans lysine + N6,N6,N6-Trimethyl-L-lysine  (endoplasmic reticulum)
   Genes: SEC11C and SEC11A and SPCS1 and SPCS2 and SPCS3

19. saccharopine dehydrogenase (NADP, L-lysine forming), mitochondrial, EC 1.5.1.8
   L-Lysine + 2-Oxoglutarate + H+ + Nicotinamide adenine dinucleotide phosphate - reduced => L-Saccharopine + H2O + Nicotinamide adenine dinucleotide phosphate  (mitochondrion)
   Genes: AASS

20. saccharopine dehydrogenase (NAD, L-glutamate forming), mitochondrial, EC 1.5.1.10, 1.5.1.9
   L-Saccharopine + H2O + Nicotinamide adenine dinucleotide phosphate => L-Glutamate + Nicotinamide adenine dinucleotide phosphate - reduced + L-2-Aminoadipate 6-semialdehyde + H+  (mitochondrion)
   Genes: AASS

21. L-aminoadipate-semialdehyde dehydrogenase (NADH), mitochondrial, EC 1.2.1.31
   H2O + L-2-Aminoadipate 6-semialdehyde + Nicotinamide adenine dinucleotide => Nicotinamide adenine dinucleotide - reduced + 2 H+ + L-2-Aminoadipate  (mitochondrion)

Genes: SLC25A21, DLD, PDHX, DLST, OGDH, AADAT, BBOX1, SHMT1, SHMT2, PIPOX, EHMT2, SETDB2, SUV39H2, EHMT1, KMT5A, SETD7, SUV39H1, SETDB1, KMT2C, DOT1L, PLOD2, PLOD1, PLOD3, SEC11C, SEC11A, SPCS1, SPCS2, SPCS3, AASS, ALDH9A1, TMLHE

Subsystem: Lysine metabolism